One subsystem of Model Exported from COBRA Toolbox (emilpaulitz/PCM), a genome-scale metabolic model of an organism or community that the file does not name: 5926 reactions and 125 genes (part 30 of 223).

reaction | equation | compartment | EC | gene rule | PMID
photosystem II | 2 H2O, water [chloroplast] + 4 H+, proton [chloroplast] + 4 Photon [chloroplast] + 2 Plastoquinone-9 [chloroplast] + 0.00847227 prot_G00024 [chloroplast] + 0.00585607 prot_G00137 [chloroplast] + 0.00852701 prot_G00232 [chloroplast] + 0.0043989 prot_G00284 [chloroplast] + 0.00411388 prot_G00503 [chloroplast] + 0.00354605 prot_G00579 [chloroplast] + 0.00334461 prot_G00816 [chloroplast] + 0.00747528 prot_G01199 [chloroplast] + 0.0106338 prot_G01365 [chloroplast] + 0.0170967 prot_G01601 [chloroplast] + 0.0033811 prot_G01684 [chloroplast] + 0.0266649 prot_G01696 [chloroplast] + 0.0118793 prot_G01761 [chloroplast] + 0.0144323 prot_P56761 [chloroplast] + 0.00342562 prot_P56779 [chloroplast] + 0.00150243 prot_P56781 [chloroplast] + 0.0025454 prot_P56782 [chloroplast] + 0.00239724 prot_P56790 [chloroplast] + 0.00163125 prot_P60129 [chloroplast] + 0.00139477 prot_P61839 [chloroplast] + 0.00161446 prot_P62095 [chloroplast] + 0.00152104 prot_P62100 [chloroplast] + 0.00138054 prot_P62109 [chloroplast] + 0.00172321 prot_P62113 [chloroplast] => O2, oxygen [chloroplast] + 4 H+, proton [thylakoidLumen] + 2 Plastoquinol-9 [chloroplast] | several | 1.10.3.9 | ATTanz_1_CG10590 and ATTanz_1_CG11030 and ATTanz_1_CG11570 and ATTanz_1_CG12230 and ATTanz_1_1G15490 and ATTanz_1_1G42390 and ATTanz_1_1G59910 and ATTanz_1_1G70640 and ATTanz_1_2G14190 and ATTanz_1_2G29960 and ATTanz_1_3G30260 and ATTanz_1_4G14150 and ATTanz_1_5G66040 and AtCg00070 and AtCg00080 and AtCg00220 and AtCg00270 and AtCg00300 and AtCg00550 and AtCg00560 and AtCg00570 and AtCg00580 and AtCg00690 and AtCg00700 | -
photosystem II | 2 H2O, water [chloroplast] + 4 H+, proton [chloroplast] + 4 Photon [chloroplast] + 2 Plastoquinone-9 [chloroplast] + 0.00847227 prot_G00024 [chloroplast] + 0.00585607 prot_G00137 [chloroplast] + 0.00852701 prot_G00232 [chloroplast] + 0.0043989 prot_G00284 [chloroplast] + 0.00411388 prot_G00503 [chloroplast] + 0.00354605 prot_G00579 [chloroplast] + 0.00334461 prot_G00816 [chloroplast] + 0.00747528 prot_G01199 [chloroplast] + 0.0106338 prot_G01365 [chloroplast] + 0.0033811 prot_G01664 [chloroplast] + 0.0266649 prot_G01698 [chloroplast] + 0.0118793 prot_G01761 [chloroplast] + 0.0167511 prot_G01767 [chloroplast] + 0.0144323 prot_P56761 [chloroplast] + 0.00342562 prot_P56779 [chloroplast] + 0.00150243 prot_P56781 [chloroplast] + 0.0025454 prot_P56782 [chloroplast] + 0.00239724 prot_P56790 [chloroplast] + 0.00163125 prot_P60129 [chloroplast] + 0.00139477 prot_P61839 [chloroplast] + 0.00161446 prot_P62095 [chloroplast] + 0.00152104 prot_P62100 [chloroplast] + 0.00138054 prot_P62109 [chloroplast] + 0.00172321 prot_P62113 [chloroplast] => O2, oxygen [chloroplast] + 4 H+, proton [thylakoidLumen] + 2 Plastoquinol-9 [chloroplast] | several | 1.10.3.9 | ATTanz_1_CG10540 and ATTanz_1_CG11260 and ATTanz_1_CG11350 and ATTanz_1_CG12230 and ATTanz_1_1G15490 and ATTanz_1_1G42390 and ATTanz_1_1G59910 and ATTanz_1_1G70640 and ATTanz_1_2G14190 and ATTanz_1_2G29960 and ATTanz_1_3G30260 and ATTanz_1_4G14150 and ATTanz_1_5G66040 and AtCg00070 and AtCg00080 and AtCg00220 and AtCg00270 and AtCg00300 and AtCg00550 and AtCg00560 and AtCg00570 and AtCg00580 and AtCg00690 and AtCg00700 | -
photosystem II | 2 H2O, water [chloroplast] + 4 H+, proton [chloroplast] + 4 Photon [chloroplast] + 2 Plastoquinone-9 [chloroplast] + 0.00847227 prot_G00024 [chloroplast] + 0.00585607 prot_G00137 [chloroplast] + 0.00852701 prot_G00232 [chloroplast] + 0.0043989 prot_G00284 [chloroplast] + 0.00411388 prot_G00503 [chloroplast] + 0.00354605 prot_G00579 [chloroplast] + 0.00334461 prot_G00816 [chloroplast] + 0.00747528 prot_G01199 [chloroplast] + 0.0106338 prot_G01365 [chloroplast] + 0.0170967 prot_G01673 [chloroplast] + 0.0266649 prot_G01698 [chloroplast] + 0.0118793 prot_G01761 [chloroplast] + 0.0033811 prot_G01765 [chloroplast] + 0.0144323 prot_P56761 [chloroplast] + 0.00342562 prot_P56779 [chloroplast] + 0.00150243 prot_P56781 [chloroplast] + 0.0025454 prot_P56782 [chloroplast] + 0.00239724 prot_P56790 [chloroplast] + 0.00163125 prot_P60129 [chloroplast] + 0.00139477 prot_P61839 [chloroplast] + 0.00161446 prot_P62095 [chloroplast] + 0.00152104 prot_P62100 [chloroplast] + 0.00138054 prot_P62109 [chloroplast] + 0.00172321 prot_P62113 [chloroplast] => O2, oxygen [chloroplast] + 4 H+, proton [thylakoidLumen] + 2 Plastoquinol-9 [chloroplast] | several | 1.10.3.9 | ATTanz_1_CG10540 and ATTanz_1_CG11250 and ATTanz_1_CG11360 and ATTanz_1_CG12230 and ATTanz_1_1G15490 and ATTanz_1_1G42390 and ATTanz_1_1G59910 and ATTanz_1_1G70640 and ATTanz_1_2G14190 and ATTanz_1_2G29960 and ATTanz_1_3G30260 and ATTanz_1_4G14150 and ATTanz_1_5G66040 and AtCg00070 and AtCg00080 and AtCg00220 and AtCg00270 and AtCg00300 and AtCg00550 and AtCg00560 and AtCg00570 and AtCg00580 and AtCg00690 and AtCg00700 | -
photosystem II | 2 H2O, water [chloroplast] + 4 H+, proton [chloroplast] + 4 Photon [chloroplast] + 2 Plastoquinone-9 [chloroplast] + 0.00847227 prot_G00024 [chloroplast] + 0.00585607 prot_G00137 [chloroplast] + 0.00852701 prot_G00232 [chloroplast] + 0.0043989 prot_G00284 [chloroplast] + 0.00411388 prot_G00503 [chloroplast] + 0.00354605 prot_G00579 [chloroplast] + 0.00334461 prot_G00816 [chloroplast] + 0.00747528 prot_G01199 [chloroplast] + 0.0106338 prot_G01365 [chloroplast] + 0.0266649 prot_G01698 [chloroplast] + 0.0170967 prot_G01731 [chloroplast] + 0.0033811 prot_G01740 [chloroplast] + 0.0118793 prot_G01761 [chloroplast] + 0.0144323 prot_P56761 [chloroplast] + 0.00342562 prot_P56779 [chloroplast] + 0.00150243 prot_P56781 [chloroplast] + 0.0025454 prot_P56782 [chloroplast] + 0.00239724 prot_P56790 [chloroplast] + 0.00163125 prot_P60129 [chloroplast] + 0.00139477 prot_P61839 [chloroplast] + 0.00161446 prot_P62095 [chloroplast] + 0.00152104 prot_P62100 [chloroplast] + 0.00138054 prot_P62109 [chloroplast] + 0.00172321 prot_P62113 [chloroplast] => O2, oxygen [chloroplast] + 4 H+, proton [thylakoidLumen] + 2 Plastoquinol-9 [chloroplast] | several | 1.10.3.9 | ATTanz_1_CG10540 and ATTanz_1_CG11160 and ATTanz_1_CG11450 and ATTanz_1_CG12230 and ATTanz_1_1G15490 and ATTanz_1_1G42390 and ATTanz_1_1G59910 and ATTanz_1_1G70640 and ATTanz_1_2G14190 and ATTanz_1_2G29960 and ATTanz_1_3G30260 and ATTanz_1_4G14150 and ATTanz_1_5G66040 and AtCg00070 and AtCg00080 and AtCg00220 and AtCg00270 and AtCg00300 and AtCg00550 and AtCg00560 and AtCg00570 and AtCg00580 and AtCg00690 and AtCg00700 | -
photosystem II | 2 H2O, water [chloroplast] + 4 H+, proton [chloroplast] + 4 Photon [chloroplast] + 2 Plastoquinone-9 [chloroplast] + 0.00847227 prot_G00024 [chloroplast] + 0.00585607 prot_G00137 [chloroplast] + 0.00852701 prot_G00232 [chloroplast] + 0.0043989 prot_G00284 [chloroplast] + 0.00411388 prot_G00503 [chloroplast] + 0.00354605 prot_G00579 [chloroplast] + 0.00334461 prot_G00816 [chloroplast] + 0.00721216 prot_G01079 [chloroplast] + 0.0106338 prot_G01365 [chloroplast] + 0.0266649 prot_G01619 [chloroplast] + 0.0033811 prot_G01636 [chloroplast] + 0.0170967 prot_G01673 [chloroplast] + 0.0118793 prot_G01761 [chloroplast] + 0.0144323 prot_P56761 [chloroplast] + 0.00342562 prot_P56779 [chloroplast] + 0.00150243 prot_P56781 [chloroplast] + 0.0025454 prot_P56782 [chloroplast] + 0.00239724 prot_P56790 [chloroplast] + 0.00163125 prot_P60129 [chloroplast] + 0.00139477 prot_P61839 [chloroplast] + 0.00161446 prot_P62095 [chloroplast] + 0.00152104 prot_P62100 [chloroplast] + 0.00138054 prot_P62109 [chloroplast] + 0.00172321 prot_P62113 [chloroplast] => O2, oxygen [chloroplast] + 4 H+, proton [thylakoidLumen] + 2 Plastoquinol-9 [chloroplast] | several | 1.10.3.9 | ATTanz_1_CG10500 and ATTanz_1_CG11040 and ATTanz_1_CG11250 and ATTanz_1_CG12230 and ATTanz_1_1G15490 and ATTanz_1_1G42390 and ATTanz_1_1G59910 and ATTanz_1_1G70640 and ATTanz_1_2G14190 and ATTanz_1_2G29960 and ATTanz_1_3G30260 and ATTanz_1_4G28350 and ATTanz_1_5G66040 and AtCg00070 and AtCg00080 and AtCg00220 and AtCg00270 and AtCg00300 and AtCg00550 and AtCg00560 and AtCg00570 and AtCg00580 and AtCg00690 and AtCg00700 | -
photosystem II | 2 H2O, water [chloroplast] + 4 H+, proton [chloroplast] + 4 Photon [chloroplast] + 2 Plastoquinone-9 [chloroplast] + 0.00847227 prot_G00024 [chloroplast] + 0.00585607 prot_G00137 [chloroplast] + 0.00852701 prot_G00232 [chloroplast] + 0.0043989 prot_G00284 [chloroplast] + 0.00411388 prot_G00503 [chloroplast] + 0.00354605 prot_G00579 [chloroplast] + 0.00334461 prot_G00816 [chloroplast] + 0.00747528 prot_G01199 [chloroplast] + 0.0106338 prot_G01365 [chloroplast] + 0.0266649 prot_G01698 [chloroplast] + 0.0170967 prot_G01717 [chloroplast] + 0.0033811 prot_G01722 [chloroplast] + 0.0118793 prot_G01761 [chloroplast] + 0.0144323 prot_P56761 [chloroplast] + 0.00342562 prot_P56779 [chloroplast] + 0.00150243 prot_P56781 [chloroplast] + 0.0025454 prot_P56782 [chloroplast] + 0.00239724 prot_P56790 [chloroplast] + 0.00163125 prot_P60129 [chloroplast] + 0.00139477 prot_P61839 [chloroplast] + 0.00161446 prot_P62095 [chloroplast] + 0.00152104 prot_P62100 [chloroplast] + 0.00138054 prot_P62109 [chloroplast] + 0.00172321 prot_P62113 [chloroplast] => O2, oxygen [chloroplast] + 4 H+, proton [thylakoidLumen] + 2 Plastoquinol-9 [chloroplast] | several | 1.10.3.9 | ATTanz_1_CG10540 and ATTanz_1_CG11150 and ATTanz_1_CG11460 and ATTanz_1_CG12230 and ATTanz_1_1G15490 and ATTanz_1_1G42390 and ATTanz_1_1G59910 and ATTanz_1_1G70640 and ATTanz_1_2G14190 and ATTanz_1_2G29960 and ATTanz_1_3G30260 and ATTanz_1_4G14150 and ATTanz_1_5G66040 and AtCg00070 and AtCg00080 and AtCg00220 and AtCg00270 and AtCg00300 and AtCg00550 and AtCg00560 and AtCg00570 and AtCg00580 and AtCg00690 and AtCg00700 | -
photosystem II | 2 H2O, water [chloroplast] + 4 H+, proton [chloroplast] + 4 Photon [chloroplast] + 2 Plastoquinone-9 [chloroplast] + 0.00847227 prot_G00024 [chloroplast] + 0.00585607 prot_G00137 [chloroplast] + 0.00852701 prot_G00232 [chloroplast] + 0.0043989 prot_G00284 [chloroplast] + 0.00411388 prot_G00503 [chloroplast] + 0.00354605 prot_G00579 [chloroplast] + 0.00334461 prot_G00816 [chloroplast] + 0.00747528 prot_G01199 [chloroplast] + 0.0106338 prot_G01365 [chloroplast] + 0.0033811 prot_G01684 [chloroplast] + 0.0170967 prot_G01717 [chloroplast] + 0.0118793 prot_G01761 [chloroplast] + 0.014829 prot_G01779 [chloroplast] + 0.0144323 prot_P56761 [chloroplast] + 0.00342562 prot_P56779 [chloroplast] + 0.00150243 prot_P56781 [chloroplast] + 0.0025454 prot_P56782 [chloroplast] + 0.00239724 prot_P56790 [chloroplast] + 0.00163125 prot_P60129 [chloroplast] + 0.00139477 prot_P61839 [chloroplast] + 0.00161446 prot_P62095 [chloroplast] + 0.00152104 prot_P62100 [chloroplast] + 0.00138054 prot_P62109 [chloroplast] + 0.00172321 prot_P62113 [chloroplast] => O2, oxygen [chloroplast] + 4 H+, proton [thylakoidLumen] + 2 Plastoquinol-9 [chloroplast] | several | 1.10.3.9 | ATTanz_1_CG10430 and ATTanz_1_CG11150 and ATTanz_1_CG11570 and ATTanz_1_CG12230 and ATTanz_1_1G15490 and ATTanz_1_1G42390 and ATTanz_1_1G59910 and ATTanz_1_1G70640 and ATTanz_1_2G14190 and ATTanz_1_2G29960 and ATTanz_1_3G30260 and ATTanz_1_4G14150 and ATTanz_1_5G66040 and AtCg00070 and AtCg00080 and AtCg00220 and AtCg00270 and AtCg00300 and AtCg00550 and AtCg00560 and AtCg00570 and AtCg00580 and AtCg00690 and AtCg00700 | -
photosystem II | 2 H2O, water [chloroplast] + 4 H+, proton [chloroplast] + 4 Photon [chloroplast] + 2 Plastoquinone-9 [chloroplast] + 0.00847227 prot_G00024 [chloroplast] + 0.00585607 prot_G00137 [chloroplast] + 0.00852701 prot_G00232 [chloroplast] + 0.0043989 prot_G00284 [chloroplast] + 0.00411388 prot_G00503 [chloroplast] + 0.00354605 prot_G00579 [chloroplast] + 0.00334461 prot_G00816 [chloroplast] + 0.00747528 prot_G01199 [chloroplast] + 0.0106338 prot_G01365 [chloroplast] + 0.0170967 prot_G01601 [chloroplast] + 0.0033811 prot_G01684 [chloroplast] + 0.0266649 prot_G01698 [chloroplast] + 0.0118793 prot_G01761 [chloroplast] + 0.0144323 prot_P56761 [chloroplast] + 0.00342562 prot_P56779 [chloroplast] + 0.00150243 prot_P56781 [chloroplast] + 0.0025454 prot_P56782 [chloroplast] + 0.00239724 prot_P56790 [chloroplast] + 0.00163125 prot_P60129 [chloroplast] + 0.00139477 prot_P61839 [chloroplast] + 0.00161446 prot_P62095 [chloroplast] + 0.00152104 prot_P62100 [chloroplast] + 0.00138054 prot_P62109 [chloroplast] + 0.00172321 prot_P62113 [chloroplast] => O2, oxygen [chloroplast] + 4 H+, proton [thylakoidLumen] + 2 Plastoquinol-9 [chloroplast] | several | 1.10.3.9 | ATTanz_1_CG10540 and ATTanz_1_CG11030 and ATTanz_1_CG11570 and ATTanz_1_CG12230 and ATTanz_1_1G15490 and ATTanz_1_1G42390 and ATTanz_1_1G59910 and ATTanz_1_1G70640 and ATTanz_1_2G14190 and ATTanz_1_2G29960 and ATTanz_1_3G30260 and ATTanz_1_4G14150 and ATTanz_1_5G66040 and AtCg00070 and AtCg00080 and AtCg00220 and AtCg00270 and AtCg00300 and AtCg00550 and AtCg00560 and AtCg00570 and AtCg00580 and AtCg00690 and AtCg00700 | -
photosystem II | 2 H2O, water [chloroplast] + 4 H+, proton [chloroplast] + 4 Photon [chloroplast] + 2 Plastoquinone-9 [chloroplast] + 0.00847227 prot_G00024 [chloroplast] + 0.00585607 prot_G00137 [chloroplast] + 0.00852701 prot_G00232 [chloroplast] + 0.0043989 prot_G00284 [chloroplast] + 0.00411388 prot_G00503 [chloroplast] + 0.00354605 prot_G00579 [chloroplast] + 0.00334461 prot_G00816 [chloroplast] + 0.00747528 prot_G01199 [chloroplast] + 0.0106338 prot_G01365 [chloroplast] + 0.0118793 prot_G01761 [chloroplast] + 0.0033811 prot_G01765 [chloroplast] + 0.0167511 prot_G01767 [chloroplast] + 0.014829 prot_G01779 [chloroplast] + 0.0144323 prot_P56761 [chloroplast] + 0.00342562 prot_P56779 [chloroplast] + 0.00150243 prot_P56781 [chloroplast] + 0.0025454 prot_P56782 [chloroplast] + 0.00239724 prot_P56790 [chloroplast] + 0.00163125 prot_P60129 [chloroplast] + 0.00139477 prot_P61839 [chloroplast] + 0.00161446 prot_P62095 [chloroplast] + 0.00152104 prot_P62100 [chloroplast] + 0.00138054 prot_P62109 [chloroplast] + 0.00172321 prot_P62113 [chloroplast] => O2, oxygen [chloroplast] + 4 H+, proton [thylakoidLumen] + 2 Plastoquinol-9 [chloroplast] | several | 1.10.3.9 | ATTanz_1_CG10430 and ATTanz_1_CG11350 and ATTanz_1_CG11360 and ATTanz_1_CG12230 and ATTanz_1_1G15490 and ATTanz_1_1G42390 and ATTanz_1_1G59910 and ATTanz_1_1G70640 and ATTanz_1_2G14190 and ATTanz_1_2G29960 and ATTanz_1_3G30260 and ATTanz_1_4G14150 and ATTanz_1_5G66040 and AtCg00070 and AtCg00080 and AtCg00220 and AtCg00270 and AtCg00300 and AtCg00550 and AtCg00560 and AtCg00570 and AtCg00580 and AtCg00690 and AtCg00700 | -
photosystem II | 2 H2O, water [chloroplast] + 4 H+, proton [chloroplast] + 4 Photon [chloroplast] + 2 Plastoquinone-9 [chloroplast] + 0.00847227 prot_G00024 [chloroplast] + 0.00585607 prot_G00137 [chloroplast] + 0.00852701 prot_G00232 [chloroplast] + 0.0043989 prot_G00284 [chloroplast] + 0.00411388 prot_G00503 [chloroplast] + 0.00354605 prot_G00579 [chloroplast] + 0.00334461 prot_G00816 [chloroplast] + 0.00747528 prot_G01199 [chloroplast] + 0.0106338 prot_G01365 [chloroplast] + 0.0033811 prot_G01664 [chloroplast] + 0.0170967 prot_G01731 [chloroplast] + 0.0118793 prot_G01761 [chloroplast] + 0.014829 prot_G01779 [chloroplast] + 0.0144323 prot_P56761 [chloroplast] + 0.00342562 prot_P56779 [chloroplast] + 0.00150243 prot_P56781 [chloroplast] + 0.0025454 prot_P56782 [chloroplast] + 0.00239724 prot_P56790 [chloroplast] + 0.00163125 prot_P60129 [chloroplast] + 0.00139477 prot_P61839 [chloroplast] + 0.00161446 prot_P62095 [chloroplast] + 0.00152104 prot_P62100 [chloroplast] + 0.00138054 prot_P62109 [chloroplast] + 0.00172321 prot_P62113 [chloroplast] => O2, oxygen [chloroplast] + 4 H+, proton [thylakoidLumen] + 2 Plastoquinol-9 [chloroplast] | several | 1.10.3.9 | ATTanz_1_CG10430 and ATTanz_1_CG11260 and ATTanz_1_CG11450 and ATTanz_1_CG12230 and ATTanz_1_1G15490 and ATTanz_1_1G42390 and ATTanz_1_1G59910 and ATTanz_1_1G70640 and ATTanz_1_2G14190 and ATTanz_1_2G29960 and ATTanz_1_3G30260 and ATTanz_1_4G14150 and ATTanz_1_5G66040 and AtCg00070 and AtCg00080 and AtCg00220 and AtCg00270 and AtCg00300 and AtCg00550 and AtCg00560 and AtCg00570 and AtCg00580 and AtCg00690 and AtCg00700 | -
photosystem II | 2 H2O, water [chloroplast] + 4 H+, proton [chloroplast] + 4 Photon [chloroplast] + 2 Plastoquinone-9 [chloroplast] + 0.00847227 prot_G00024 [chloroplast] + 0.00585607 prot_G00137 [chloroplast] + 0.00852701 prot_G00232 [chloroplast] + 0.0043989 prot_G00284 [chloroplast] + 0.00411388 prot_G00503 [chloroplast] + 0.00354605 prot_G00579 [chloroplast] + 0.00334461 prot_G00816 [chloroplast] + 0.00747528 prot_G01199 [chloroplast] + 0.0106338 prot_G01365 [chloroplast] + 0.0170967 prot_G01673 [chloroplast] + 0.0033811 prot_G01722 [chloroplast] + 0.0118793 prot_G01761 [chloroplast] + 0.014829 prot_G01779 [chloroplast] + 0.0144323 prot_P56761 [chloroplast] + 0.00342562 prot_P56779 [chloroplast] + 0.00150243 prot_P56781 [chloroplast] + 0.0025454 prot_P56782 [chloroplast] + 0.00239724 prot_P56790 [chloroplast] + 0.00163125 prot_P60129 [chloroplast] + 0.00139477 prot_P61839 [chloroplast] + 0.00161446 prot_P62095 [chloroplast] + 0.00152104 prot_P62100 [chloroplast] + 0.00138054 prot_P62109 [chloroplast] + 0.00172321 prot_P62113 [chloroplast] => O2, oxygen [chloroplast] + 4 H+, proton [thylakoidLumen] + 2 Plastoquinol-9 [chloroplast] | several | 1.10.3.9 | ATTanz_1_CG10430 and ATTanz_1_CG11250 and ATTanz_1_CG11460 and ATTanz_1_CG12230 and ATTanz_1_1G15490 and ATTanz_1_1G42390 and ATTanz_1_1G59910 and ATTanz_1_1G70640 and ATTanz_1_2G14190 and ATTanz_1_2G29960 and ATTanz_1_3G30260 and ATTanz_1_4G14150 and ATTanz_1_5G66040 and AtCg00070 and AtCg00080 and AtCg00220 and AtCg00270 and AtCg00300 and AtCg00550 and AtCg00560 and AtCg00570 and AtCg00580 and AtCg00690 and AtCg00700 | -
photosystem II | 2 H2O, water [chloroplast] + 4 H+, proton [chloroplast] + 4 Photon [chloroplast] + 2 Plastoquinone-9 [chloroplast] + 0.00847227 prot_G00024 [chloroplast] + 0.00585607 prot_G00137 [chloroplast] + 0.00852701 prot_G00232 [chloroplast] + 0.0043989 prot_G00284 [chloroplast] + 0.00411388 prot_G00503 [chloroplast] + 0.00354605 prot_G00579 [chloroplast] + 0.00334461 prot_G00816 [chloroplast] + 0.00747528 prot_G01199 [chloroplast] + 0.0106338 prot_G01365 [chloroplast] + 0.0266649 prot_G01619 [chloroplast] + 0.0033811 prot_G01664 [chloroplast] + 0.0118793 prot_G01761 [chloroplast] + 0.0167511 prot_G01767 [chloroplast] + 0.0144323 prot_P56761 [chloroplast] + 0.00342562 prot_P56779 [chloroplast] + 0.00150243 prot_P56781 [chloroplast] + 0.0025454 prot_P56782 [chloroplast] + 0.00239724 prot_P56790 [chloroplast] + 0.00163125 prot_P60129 [chloroplast] + 0.00139477 prot_P61839 [chloroplast] + 0.00161446 prot_P62095 [chloroplast] + 0.00152104 prot_P62100 [chloroplast] + 0.00138054 prot_P62109 [chloroplast] + 0.00172321 prot_P62113 [chloroplast] => O2, oxygen [chloroplast] + 4 H+, proton [thylakoidLumen] + 2 Plastoquinol-9 [chloroplast] | several | 1.10.3.9 | ATTanz_1_CG10500 and ATTanz_1_CG11260 and ATTanz_1_CG11350 and ATTanz_1_CG12230 and ATTanz_1_1G15490 and ATTanz_1_1G42390 and ATTanz_1_1G59910 and ATTanz_1_1G70640 and ATTanz_1_2G14190 and ATTanz_1_2G29960 and ATTanz_1_3G30260 and ATTanz_1_4G14150 and ATTanz_1_5G66040 and AtCg00070 and AtCg00080 and AtCg00220 and AtCg00270 and AtCg00300 and AtCg00550 and AtCg00560 and AtCg00570 and AtCg00580 and AtCg00690 and AtCg00700 | -
photosystem II | 2 H2O, water [chloroplast] + 4 H+, proton [chloroplast] + 4 Photon [chloroplast] + 2 Plastoquinone-9 [chloroplast] + 0.00847227 prot_G00024 [chloroplast] + 0.00585607 prot_G00137 [chloroplast] + 0.00852701 prot_G00232 [chloroplast] + 0.0043989 prot_G00284 [chloroplast] + 0.00411388 prot_G00503 [chloroplast] + 0.00354605 prot_G00579 [chloroplast] + 0.00334461 prot_G00816 [chloroplast] + 0.00747528 prot_G01199 [chloroplast] + 0.0106338 prot_G01365 [chloroplast] + 0.0266649 prot_G01619 [chloroplast] + 0.0170967 prot_G01673 [chloroplast] + 0.0118793 prot_G01761 [chloroplast] + 0.0033811 prot_G01765 [chloroplast] + 0.0144323 prot_P56761 [chloroplast] + 0.00342562 prot_P56779 [chloroplast] + 0.00150243 prot_P56781 [chloroplast] + 0.0025454 prot_P56782 [chloroplast] + 0.00239724 prot_P56790 [chloroplast] + 0.00163125 prot_P60129 [chloroplast] + 0.00139477 prot_P61839 [chloroplast] + 0.00161446 prot_P62095 [chloroplast] + 0.00152104 prot_P62100 [chloroplast] + 0.00138054 prot_P62109 [chloroplast] + 0.00172321 prot_P62113 [chloroplast] => O2, oxygen [chloroplast] + 4 H+, proton [thylakoidLumen] + 2 Plastoquinol-9 [chloroplast] | several | 1.10.3.9 | ATTanz_1_CG10500 and ATTanz_1_CG11250 and ATTanz_1_CG11360 and ATTanz_1_CG12230 and ATTanz_1_1G15490 and ATTanz_1_1G42390 and ATTanz_1_1G59910 and ATTanz_1_1G70640 and ATTanz_1_2G14190 and ATTanz_1_2G29960 and ATTanz_1_3G30260 and ATTanz_1_4G14150 and ATTanz_1_5G66040 and AtCg00070 and AtCg00080 and AtCg00220 and AtCg00270 and AtCg00300 and AtCg00550 and AtCg00560 and AtCg00570 and AtCg00580 and AtCg00690 and AtCg00700 | -
photosystem II | 2 H2O, water [chloroplast] + 4 H+, proton [chloroplast] + 4 Photon [chloroplast] + 2 Plastoquinone-9 [chloroplast] + 0.00847227 prot_G00024 [chloroplast] + 0.00585607 prot_G00137 [chloroplast] + 0.00852701 prot_G00232 [chloroplast] + 0.0043989 prot_G00284 [chloroplast] + 0.00411388 prot_G00503 [chloroplast] + 0.00354605 prot_G00579 [chloroplast] + 0.00334461 prot_G00816 [chloroplast] + 0.00747528 prot_G01199 [chloroplast] + 0.0106338 prot_G01365 [chloroplast] + 0.0266649 prot_G01619 [chloroplast] + 0.0170967 prot_G01731 [chloroplast] + 0.0033811 prot_G01740 [chloroplast] + 0.0118793 prot_G01761 [chloroplast] + 0.0144323 prot_P56761 [chloroplast] + 0.00342562 prot_P56779 [chloroplast] + 0.00150243 prot_P56781 [chloroplast] + 0.0025454 prot_P56782 [chloroplast] + 0.00239724 prot_P56790 [chloroplast] + 0.00163125 prot_P60129 [chloroplast] + 0.00139477 prot_P61839 [chloroplast] + 0.00161446 prot_P62095 [chloroplast] + 0.00152104 prot_P62100 [chloroplast] + 0.00138054 prot_P62109 [chloroplast] + 0.00172321 prot_P62113 [chloroplast] => O2, oxygen [chloroplast] + 4 H+, proton [thylakoidLumen] + 2 Plastoquinol-9 [chloroplast] | several | 1.10.3.9 | ATTanz_1_CG10500 and ATTanz_1_CG11160 and ATTanz_1_CG11450 and ATTanz_1_CG12230 and ATTanz_1_1G15490 and ATTanz_1_1G42390 and ATTanz_1_1G59910 and ATTanz_1_1G70640 and ATTanz_1_2G14190 and ATTanz_1_2G29960 and ATTanz_1_3G30260 and ATTanz_1_4G14150 and ATTanz_1_5G66040 and AtCg00070 and AtCg00080 and AtCg00220 and AtCg00270 and AtCg00300 and AtCg00550 and AtCg00560 and AtCg00570 and AtCg00580 and AtCg00690 and AtCg00700 | -
photosystem II | 2 H2O, water [chloroplast] + 4 H+, proton [chloroplast] + 4 Photon [chloroplast] + 2 Plastoquinone-9 [chloroplast] + 0.00847227 prot_G00024 [chloroplast] + 0.00585607 prot_G00137 [chloroplast] + 0.00852701 prot_G00232 [chloroplast] + 0.0043989 prot_G00284 [chloroplast] + 0.00411388 prot_G00503 [chloroplast] + 0.00354605 prot_G00579 [chloroplast] + 0.00334461 prot_G00816 [chloroplast] + 0.00747528 prot_G01199 [chloroplast] + 0.0106338 prot_G01365 [chloroplast] + 0.0266649 prot_G01619 [chloroplast] + 0.0170967 prot_G01717 [chloroplast] + 0.0033811 prot_G01722 [chloroplast] + 0.0118793 prot_G01761 [chloroplast] + 0.0144323 prot_P56761 [chloroplast] + 0.00342562 prot_P56779 [chloroplast] + 0.00150243 prot_P56781 [chloroplast] + 0.0025454 prot_P56782 [chloroplast] + 0.00239724 prot_P56790 [chloroplast] + 0.00163125 prot_P60129 [chloroplast] + 0.00139477 prot_P61839 [chloroplast] + 0.00161446 prot_P62095 [chloroplast] + 0.00152104 prot_P62100 [chloroplast] + 0.00138054 prot_P62109 [chloroplast] + 0.00172321 prot_P62113 [chloroplast] => O2, oxygen [chloroplast] + 4 H+, proton [thylakoidLumen] + 2 Plastoquinol-9 [chloroplast] | several | 1.10.3.9 | ATTanz_1_CG10500 and ATTanz_1_CG11150 and ATTanz_1_CG11460 and ATTanz_1_CG12230 and ATTanz_1_1G15490 and ATTanz_1_1G42390 and ATTanz_1_1G59910 and ATTanz_1_1G70640 and ATTanz_1_2G14190 and ATTanz_1_2G29960 and ATTanz_1_3G30260 and ATTanz_1_4G14150 and ATTanz_1_5G66040 and AtCg00070 and AtCg00080 and AtCg00220 and AtCg00270 and AtCg00300 and AtCg00550 and AtCg00560 and AtCg00570 and AtCg00580 and AtCg00690 and AtCg00700 | -
photosystem II | 2 H2O, water [chloroplast] + 4 H+, proton [chloroplast] + 4 Photon [chloroplast] + 2 Plastoquinone-9 [chloroplast] + 0.00847227 prot_G00024 [chloroplast] + 0.00585607 prot_G00137 [chloroplast] + 0.00852701 prot_G00232 [chloroplast] + 0.0043989 prot_G00284 [chloroplast] + 0.00411388 prot_G00503 [chloroplast] + 0.00354605 prot_G00579 [chloroplast] + 0.00334461 prot_G00816 [chloroplast] + 0.00721216 prot_G01079 [chloroplast] + 0.0106338 prot_G01365 [chloroplast] + 0.0170967 prot_G01601 [chloroplast] + 0.0266649 prot_G01619 [chloroplast] + 0.0033811 prot_G01664 [chloroplast] + 0.0118793 prot_G01761 [chloroplast] + 0.0144323 prot_P56761 [chloroplast] + 0.00342562 prot_P56779 [chloroplast] + 0.00150243 prot_P56781 [chloroplast] + 0.0025454 prot_P56782 [chloroplast] + 0.00239724 prot_P56790 [chloroplast] + 0.00163125 prot_P60129 [chloroplast] + 0.00139477 prot_P61839 [chloroplast] + 0.00161446 prot_P62095 [chloroplast] + 0.00152104 prot_P62100 [chloroplast] + 0.00138054 prot_P62109 [chloroplast] + 0.00172321 prot_P62113 [chloroplast] => O2, oxygen [chloroplast] + 4 H+, proton [thylakoidLumen] + 2 Plastoquinol-9 [chloroplast] | several | 1.10.3.9 | ATTanz_1_CG10500 and ATTanz_1_CG11030 and ATTanz_1_CG11260 and ATTanz_1_CG12230 and ATTanz_1_1G15490 and ATTanz_1_1G42390 and ATTanz_1_1G59910 and ATTanz_1_1G70640 and ATTanz_1_2G14190 and ATTanz_1_2G29960 and ATTanz_1_3G30260 and ATTanz_1_4G28350 and ATTanz_1_5G66040 and AtCg00070 and AtCg00080 and AtCg00220 and AtCg00270 and AtCg00300 and AtCg00550 and AtCg00560 and AtCg00570 and AtCg00580 and AtCg00690 and AtCg00700 | -
photosystem II | 2 H2O, water [chloroplast] + 4 H+, proton [chloroplast] + 4 Photon [chloroplast] + 2 Plastoquinone-9 [chloroplast] + 0.00847227 prot_G00024 [chloroplast] + 0.00585607 prot_G00137 [chloroplast] + 0.00852701 prot_G00232 [chloroplast] + 0.0043989 prot_G00284 [chloroplast] + 0.00411388 prot_G00503 [chloroplast] + 0.00354605 prot_G00579 [chloroplast] + 0.00334461 prot_G00816 [chloroplast] + 0.00747528 prot_G01199 [chloroplast] + 0.0106338 prot_G01365 [chloroplast] + 0.0033811 prot_G01664 [chloroplast] + 0.0170967 prot_G01673 [chloroplast] + 0.0266649 prot_G01696 [chloroplast] + 0.0118793 prot_G01761 [chloroplast] + 0.0144323 prot_P56761 [chloroplast] + 0.00342562 prot_P56779 [chloroplast] + 0.00150243 prot_P56781 [chloroplast] + 0.0025454 prot_P56782 [chloroplast] + 0.00239724 prot_P56790 [chloroplast] + 0.00163125 prot_P60129 [chloroplast] + 0.00139477 prot_P61839 [chloroplast] + 0.00161446 prot_P62095 [chloroplast] + 0.00152104 prot_P62100 [chloroplast] + 0.00138054 prot_P62109 [chloroplast] + 0.00172321 prot_P62113 [chloroplast] => O2, oxygen [chloroplast] + 4 H+, proton [thylakoidLumen] + 2 Plastoquinol-9 [chloroplast] | several | 1.10.3.9 | ATTanz_1_CG10590 and ATTanz_1_CG11250 and ATTanz_1_CG11260 and ATTanz_1_CG12230 and ATTanz_1_1G15490 and ATTanz_1_1G42390 and ATTanz_1_1G59910 and ATTanz_1_1G70640 and ATTanz_1_2G14190 and ATTanz_1_2G29960 and ATTanz_1_3G30260 and ATTanz_1_4G14150 and ATTanz_1_5G66040 and AtCg00070 and AtCg00080 and AtCg00220 and AtCg00270 and AtCg00300 and AtCg00550 and AtCg00560 and AtCg00570 and AtCg00580 and AtCg00690 and AtCg00700 | -
photosystem II | 2 H2O, water [chloroplast] + 4 H+, proton [chloroplast] + 4 Photon [chloroplast] + 2 Plastoquinone-9 [chloroplast] + 0.00847227 prot_G00024 [chloroplast] + 0.00585607 prot_G00137 [chloroplast] + 0.00852701 prot_G00232 [chloroplast] + 0.0043989 prot_G00284 [chloroplast] + 0.00411388 prot_G00503 [chloroplast] + 0.00354605 prot_G00579 [chloroplast] + 0.00334461 prot_G00816 [chloroplast] + 0.00747528 prot_G01199 [chloroplast] + 0.0106338 prot_G01365 [chloroplast] + 0.0266649 prot_G01696 [chloroplast] + 0.0033811 prot_G01740 [chloroplast] + 0.0118793 prot_G01761 [chloroplast] + 0.0167511 prot_G01767 [chloroplast] + 0.0144323 prot_P56761 [chloroplast] + 0.00342562 prot_P56779 [chloroplast] + 0.00150243 prot_P56781 [chloroplast] + 0.0025454 prot_P56782 [chloroplast] + 0.00239724 prot_P56790 [chloroplast] + 0.00163125 prot_P60129 [chloroplast] + 0.00139477 prot_P61839 [chloroplast] + 0.00161446 prot_P62095 [chloroplast] + 0.00152104 prot_P62100 [chloroplast] + 0.00138054 prot_P62109 [chloroplast] + 0.00172321 prot_P62113 [chloroplast] => O2, oxygen [chloroplast] + 4 H+, proton [thylakoidLumen] + 2 Plastoquinol-9 [chloroplast] | several | 1.10.3.9 | ATTanz_1_CG10590 and ATTanz_1_CG11160 and ATTanz_1_CG11350 and ATTanz_1_CG12230 and ATTanz_1_1G15490 and ATTanz_1_1G42390 and ATTanz_1_1G59910 and ATTanz_1_1G70640 and ATTanz_1_2G14190 and ATTanz_1_2G29960 and ATTanz_1_3G30260 and ATTanz_1_4G14150 and ATTanz_1_5G66040 and AtCg00070 and AtCg00080 and AtCg00220 and AtCg00270 and AtCg00300 and AtCg00550 and AtCg00560 and AtCg00570 and AtCg00580 and AtCg00690 and AtCg00700 | -
photosystem II | 2 H2O, water [chloroplast] + 4 H+, proton [chloroplast] + 4 Photon [chloroplast] + 2 Plastoquinone-9 [chloroplast] + 0.00847227 prot_G00024 [chloroplast] + 0.00585607 prot_G00137 [chloroplast] + 0.00852701 prot_G00232 [chloroplast] + 0.0043989 prot_G00284 [chloroplast] + 0.00411388 prot_G00503 [chloroplast] + 0.00354605 prot_G00579 [chloroplast] + 0.00334461 prot_G00816 [chloroplast] + 0.00747528 prot_G01199 [chloroplast] + 0.0106338 prot_G01365 [chloroplast] + 0.0266649 prot_G01696 [chloroplast] + 0.0170967 prot_G01717 [chloroplast] + 0.0118793 prot_G01761 [chloroplast] + 0.0033811 prot_G01765 [chloroplast] + 0.0144323 prot_P56761 [chloroplast] + 0.00342562 prot_P56779 [chloroplast] + 0.00150243 prot_P56781 [chloroplast] + 0.0025454 prot_P56782 [chloroplast] + 0.00239724 prot_P56790 [chloroplast] + 0.00163125 prot_P60129 [chloroplast] + 0.00139477 prot_P61839 [chloroplast] + 0.00161446 prot_P62095 [chloroplast] + 0.00152104 prot_P62100 [chloroplast] + 0.00138054 prot_P62109 [chloroplast] + 0.00172321 prot_P62113 [chloroplast] => O2, oxygen [chloroplast] + 4 H+, proton [thylakoidLumen] + 2 Plastoquinol-9 [chloroplast] | several | 1.10.3.9 | ATTanz_1_CG10590 and ATTanz_1_CG11150 and ATTanz_1_CG11360 and ATTanz_1_CG12230 and ATTanz_1_1G15490 and ATTanz_1_1G42390 and ATTanz_1_1G59910 and ATTanz_1_1G70640 and ATTanz_1_2G14190 and ATTanz_1_2G29960 and ATTanz_1_3G30260 and ATTanz_1_4G14150 and ATTanz_1_5G66040 and AtCg00070 and AtCg00080 and AtCg00220 and AtCg00270 and AtCg00300 and AtCg00550 and AtCg00560 and AtCg00570 and AtCg00580 and AtCg00690 and AtCg00700 | -
photosystem II | 2 H2O, water [chloroplast] + 4 H+, proton [chloroplast] + 4 Photon [chloroplast] + 2 Plastoquinone-9 [chloroplast] + 0.00847227 prot_G00024 [chloroplast] + 0.00585607 prot_G00137 [chloroplast] + 0.00852701 prot_G00232 [chloroplast] + 0.0043989 prot_G00284 [chloroplast] + 0.00411388 prot_G00503 [chloroplast] + 0.00354605 prot_G00579 [chloroplast] + 0.00334461 prot_G00816 [chloroplast] + 0.00747528 prot_G01199 [chloroplast] + 0.0106338 prot_G01365 [chloroplast] + 0.0170967 prot_G01601 [chloroplast] + 0.0266649 prot_G01619 [chloroplast] + 0.0033811 prot_G01684 [chloroplast] + 0.0118793 prot_G01761 [chloroplast] + 0.0144323 prot_P56761 [chloroplast] + 0.00342562 prot_P56779 [chloroplast] + 0.00150243 prot_P56781 [chloroplast] + 0.0025454 prot_P56782 [chloroplast] + 0.00239724 prot_P56790 [chloroplast] + 0.00163125 prot_P60129 [chloroplast] + 0.00139477 prot_P61839 [chloroplast] + 0.00161446 prot_P62095 [chloroplast] + 0.00152104 prot_P62100 [chloroplast] + 0.00138054 prot_P62109 [chloroplast] + 0.00172321 prot_P62113 [chloroplast] => O2, oxygen [chloroplast] + 4 H+, proton [thylakoidLumen] + 2 Plastoquinol-9 [chloroplast] | several | 1.10.3.9 | ATTanz_1_CG10500 and ATTanz_1_CG11030 and ATTanz_1_CG11570 and ATTanz_1_CG12230 and ATTanz_1_1G15490 and ATTanz_1_1G42390 and ATTanz_1_1G59910 and ATTanz_1_1G70640 and ATTanz_1_2G14190 and ATTanz_1_2G29960 and ATTanz_1_3G30260 and ATTanz_1_4G14150 and ATTanz_1_5G66040 and AtCg00070 and AtCg00080 and AtCg00220 and AtCg00270 and AtCg00300 and AtCg00550 and AtCg00560 and AtCg00570 and AtCg00580 and AtCg00690 and AtCg00700 | -
photosystem II | 2 H2O, water [chloroplast] + 4 H+, proton [chloroplast] + 4 Photon [chloroplast] + 2 Plastoquinone-9 [chloroplast] + 0.00847227 prot_G00024 [chloroplast] + 0.00585607 prot_G00137 [chloroplast] + 0.00852701 prot_G00232 [chloroplast] + 0.0043989 prot_G00284 [chloroplast] + 0.00411388 prot_G00503 [chloroplast] + 0.00354605 prot_G00579 [chloroplast] + 0.00334461 prot_G00816 [chloroplast] + 0.00747528 prot_G01199 [chloroplast] + 0.0106338 prot_G01365 [chloroplast] + 0.0170967 prot_G01639 [chloroplast] + 0.0033811 prot_G01684 [chloroplast] + 0.0266649 prot_G01696 [chloroplast] + 0.0118793 prot_G01761 [chloroplast] + 0.0144323 prot_P56761 [chloroplast] + 0.00342562 prot_P56779 [chloroplast] + 0.00150243 prot_P56781 [chloroplast] + 0.0025454 prot_P56782 [chloroplast] + 0.00239724 prot_P56790 [chloroplast] + 0.00163125 prot_P60129 [chloroplast] + 0.00139477 prot_P61839 [chloroplast] + 0.00161446 prot_P62095 [chloroplast] + 0.00152104 prot_P62100 [chloroplast] + 0.00138054 prot_P62109 [chloroplast] + 0.00172321 prot_P62113 [chloroplast] => O2, oxygen [chloroplast] + 4 H+, proton [thylakoidLumen] + 2 Plastoquinol-9 [chloroplast] | several | 1.10.3.9 | ATTanz_1_CG10590 and ATTanz_1_CG10930 and ATTanz_1_CG11570 and ATTanz_1_CG12230 and ATTanz_1_1G15490 and ATTanz_1_1G42390 and ATTanz_1_1G59910 and ATTanz_1_1G70640 and ATTanz_1_2G14190 and ATTanz_1_2G29960 and ATTanz_1_3G30260 and ATTanz_1_4G14150 and ATTanz_1_5G66040 and AtCg00070 and AtCg00080 and AtCg00220 and AtCg00270 and AtCg00300 and AtCg00550 and AtCg00560 and AtCg00570 and AtCg00580 and AtCg00690 and AtCg00700 | -
photosystem II | 2 H2O, water [chloroplast] + 4 H+, proton [chloroplast] + 4 Photon [chloroplast] + 2 Plastoquinone-9 [chloroplast] + 0.00847227 prot_G00024 [chloroplast] + 0.00585607 prot_G00137 [chloroplast] + 0.00852701 prot_G00232 [chloroplast] + 0.0043989 prot_G00284 [chloroplast] + 0.00411388 prot_G00503 [chloroplast] + 0.00354605 prot_G00579 [chloroplast] + 0.00334461 prot_G00816 [chloroplast] + 0.00747528 prot_G01199 [chloroplast] + 0.0106338 prot_G01365 [chloroplast] + 0.0033811 prot_G01636 [chloroplast] + 0.0266649 prot_G01696 [chloroplast] + 0.0170967 prot_G01731 [chloroplast] + 0.0118793 prot_G01761 [chloroplast] + 0.0144323 prot_P56761 [chloroplast] + 0.00342562 prot_P56779 [chloroplast] + 0.00150243 prot_P56781 [chloroplast] + 0.0025454 prot_P56782 [chloroplast] + 0.00239724 prot_P56790 [chloroplast] + 0.00163125 prot_P60129 [chloroplast] + 0.00139477 prot_P61839 [chloroplast] + 0.00161446 prot_P62095 [chloroplast] + 0.00152104 prot_P62100 [chloroplast] + 0.00138054 prot_P62109 [chloroplast] + 0.00172321 prot_P62113 [chloroplast] => O2, oxygen [chloroplast] + 4 H+, proton [thylakoidLumen] + 2 Plastoquinol-9 [chloroplast] | several | 1.10.3.9 | ATTanz_1_CG10590 and ATTanz_1_CG11040 and ATTanz_1_CG11450 and ATTanz_1_CG12230 and ATTanz_1_1G15490 and ATTanz_1_1G42390 and ATTanz_1_1G59910 and ATTanz_1_1G70640 and ATTanz_1_2G14190 and ATTanz_1_2G29960 and ATTanz_1_3G30260 and ATTanz_1_4G14150 and ATTanz_1_5G66040 and AtCg00070 and AtCg00080 and AtCg00220 and AtCg00270 and AtCg00300 and AtCg00550 and AtCg00560 and AtCg00570 and AtCg00580 and AtCg00690 and AtCg00700 | -
photosystem II | 2 H2O, water [chloroplast] + 4 H+, proton [chloroplast] + 4 Photon [chloroplast] + 2 Plastoquinone-9 [chloroplast] + 0.00847227 prot_G00024 [chloroplast] + 0.00585607 prot_G00137 [chloroplast] + 0.00852701 prot_G00232 [chloroplast] + 0.0043989 prot_G00284 [chloroplast] + 0.00411388 prot_G00503 [chloroplast] + 0.00354605 prot_G00579 [chloroplast] + 0.00334461 prot_G00816 [chloroplast] + 0.00747528 prot_G01199 [chloroplast] + 0.0106338 prot_G01365 [chloroplast] + 0.0170967 prot_G01601 [chloroplast] + 0.0266649 prot_G01696 [chloroplast] + 0.0033811 prot_G01722 [chloroplast] + 0.0118793 prot_G01761 [chloroplast] + 0.0144323 prot_P56761 [chloroplast] + 0.00342562 prot_P56779 [chloroplast] + 0.00150243 prot_P56781 [chloroplast] + 0.0025454 prot_P56782 [chloroplast] + 0.00239724 prot_P56790 [chloroplast] + 0.00163125 prot_P60129 [chloroplast] + 0.00139477 prot_P61839 [chloroplast] + 0.00161446 prot_P62095 [chloroplast] + 0.00152104 prot_P62100 [chloroplast] + 0.00138054 prot_P62109 [chloroplast] + 0.00172321 prot_P62113 [chloroplast] => O2, oxygen [chloroplast] + 4 H+, proton [thylakoidLumen] + 2 Plastoquinol-9 [chloroplast] | several | 1.10.3.9 | ATTanz_1_CG10590 and ATTanz_1_CG11030 and ATTanz_1_CG11460 and ATTanz_1_CG12230 and ATTanz_1_1G15490 and ATTanz_1_1G42390 and ATTanz_1_1G59910 and ATTanz_1_1G70640 and ATTanz_1_2G14190 and ATTanz_1_2G29960 and ATTanz_1_3G30260 and ATTanz_1_4G14150 and ATTanz_1_5G66040 and AtCg00070 and AtCg00080 and AtCg00220 and AtCg00270 and AtCg00300 and AtCg00550 and AtCg00560 and AtCg00570 and AtCg00580 and AtCg00690 and AtCg00700 | -

Subsystem: Lightreactions